TBepimetabat3475Balanced (celawson87/reverseEcology), a genome-scale metabolic model of an organism or community that the file does not name: subsystems with one or two reactions (part 2 of 2)

Siderophore enterobactin biosynthesis and ferric enterbactin transport|NAD and NADP cofactor biosynthesis global|Chorismate: Intermediate for synthesis of PAPA antibiotics, PABA, anthranilate, 3-hydroxyanthranilate and more.
1. Isochorismate pyruvate-hydrolase, EC 3.3.2.1
   H2O + Isochorismate → Pyruvate + 2,3-Dihydroxy-2,3-dihydrobenzoate  (cytoplasm)
   Genes: kb|g.236063.CDS.93

Folate Biosynthesis|Folate Biosynthesis (Phoenix Copy)|5-FCL-like protein|One-carbon metabolism by tetrahydropterines|Serine-glyoxylate cycle
1. 5,10-Methenyltetrahydrofolate 5-hydrolase(decyclizing), EC 3.5.4.9, 6.3.4.3
   H2O + 5-10-Methenyltetrahydrofolate ⇌ H+ + 10-Formyltetrahydrofolate  (cytoplasm)
   Genes: kb|g.236063.CDS.173 and kb|g.236063.CDS.173

Ribosome biogenesis bacterial|tRNA modification Bacteria|rRNA modification Bacteria
1. Uracil hydro-lyase (adding D-ribose 5-phosphate), EC 4.2.1.70
   ribose-5-phosphate + Uracil → H2O + Pseudouridine 5'-phosphate  (cytoplasm)
   Genes: (kb|g.236063.CDS.240 and kb|g.236063.CDS.128) or unknown genes and (kb|g.236063.CDS.764 or kb|g.236063.CDS.763) and unknown gene and kb|g.236063.CDS.858)

Glycine reductase, sarcosine reductase and betaine reductase
1. hydrogen peroxide reductase (thioredoxin), EC 1.11.1.-
   trdrd + H2O2 → trdox + 2 H2O  (cytoplasm)
   Genes: kb|g.236063.CDS.629

Branched-Chain Amino Acid Biosynthesis|Acetoin, butanediol metabolism
1. (S)-2-Aceto-2-hydroxybutanoate pyruvate-lyase (carboxylating), EC 2.2.1.6
   2-Hydroxyethyl-ThPP + 2-Oxobutyrate ⇌ 2-Aceto-2-hydroxybutanoate + TPP  (cytoplasm)
   Genes: kb|g.236063.CDS.846 and kb|g.236063.CDS.845
2. 2-Acetolactate pyruvate-lyase (carboxylating), EC 2.2.1.6
   ALCTT + TPP ⇌ Pyruvate + 2-Hydroxyethyl-ThPP  (cytoplasm)
   Genes: kb|g.236063.CDS.846 and kb|g.236063.CDS.845

Experimental tye|Heme and Siroheme Biosynthesis
1. (S)-4-Amino-5-oxopentanoate 4,5-aminomutase, EC 5.4.3.8
   5-Aminolevulinate ⇌ L-Glutamate1-semialdehyde  (cytoplasm)
   Genes: kb|g.236063.CDS.541
2. Coproporphyrinogen:oxygen oxidoreductase(decarboxylating), EC 1.3.3.3
   2 H+ + O2 + CoproporphyrinogenIII ⇌ 2 H2O + 2 CO2 + ProtoporphyrinogenIX  (cytoplasm)
   Genes: kb|g.236063.CDS.461

Dehydrogenase complexes|Methionine Degradation|Pyruvate metabolism II: acetyl-CoA, acetogenesis from pyruvate
1. pyruvate:thiamin diphosphate acetaldehydetransferase, EC 1.2.4.1, 2.2.1.6, 4.1.1.1
   CO2 + 2-Hydroxyethyl-ThPP → H+ + Pyruvate + TPP  (cytoplasm)
   Genes: (kb|g.236063.CDS.846 and kb|g.236063.CDS.845) or kb|g.236063.CDS.471

Ammonia assimilation
1. Ammonia transport via diffusion
   NH3 [extracellular] ⇌ NH3 [cytoplasm]
   Genes: kb|g.236063.CDS.89

Dehydrogenase complexes|Pyruvate metabolism II: acetyl-CoA, acetogenesis from pyruvate
1. 2-(alpha-Hydroxyethyl)thiamine diphosphate:lipoamide, EC 1.2.4.1
   2-Hydroxyethyl-ThPP + Lipoamide ⇌ TPP + S-Acetyldihydrolipoamide  (cytoplasm)
   Genes: kb|g.236063.CDS.471

Glycolysis and Gluconeogenesis, including Archaeal enzymes|Calvin-Benson cycle
1. D-Glyceraldehyde-3-phosphate:NAD+ oxidoreductase(phosphorylating), EC 1.2.1.12, 1.2.1.13, 1.2.1.59
   Phosphate + NAD + Glyceraldehyde3-phosphate ⇌ NADH + 1,3-Bisphospho-D-glycerate  (cytoplasm)
   Genes: kb|g.236063.CDS.148

Peptidoglycan Biosynthesis|Methicillin resistance in Staphylococci|Peptidoglycan Biosynthesis 2
1. UDP-N-acetylmuramoyl-L-alanyl-D-glutamate:meso-2,6-, EC 6.3.2.13
   ATP + UDP-N-acetylmuramoyl-L-alanyl-D-glutamate + meso-2,6-Diaminopimelate → ADP + H+ + Phosphate + UDP-N-acetylmuramoyl-L-alanyl-D-gamma-glutamyl-meso-2-6-diaminopimelate  (cytoplasm)
   Genes: kb|g.236063.CDS.780

Staphylococcal pathogenicity islands SaPI|Purine conversions
1. Xanthosine-5'-phosphate:L-glutamine amido-ligase (AMP-forming), EC 6.3.5.2
   ATP + H2O + L-Glutamine + XMP → H+ + PPi + L-Glutamate + AMP + GMP  (cytoplasm)
   Genes: kb|g.236063.CDS.215

Xylose utilization|Sugar utilization in Thermotogales
1. D-Xylose ketol-isomerase, EC 5.3.1.5
   Xylose ⇌ D-Lyxulose  (cytoplasm)
   Genes: kb|g.236063.CDS.647
2. xylose isomerase, EC 5.3.1.5
   D-Glucose ⇌ D-Fructose  (cytoplasm)
   Genes: kb|g.236063.CDS.647

Purine Utilization
1. Hypoxanthine ion-coupled transport
   H+ [extracellular] + HYXN [extracellular] ⇌ H+ [cytoplasm] + HYXN [cytoplasm]
   Genes: kb|g.236063.CDS.809

Calvin-Benson cycle|Pyridoxin (Vitamin B6) Biosynthesis|Glutaredoxins|Redox-dependent regulation of nucleus processes|Glycolysis and Gluconeogenesis|Entner-Doudoroff Pathway
1. D-erythrose 4-phosphate:NAD+ oxidoreductase, EC 1.2.1.72
   H2O + NAD + D-Erythrose4-phosphate → 2 H+ + NADH + 4-Phosphoerythronate  (cytoplasm)
   Genes: kb|g.236063.CDS.148

F0F1-type ATP synthase
1. ATP synthase (four protons for one ATP), EC 3.6.3.14
   ADP [cytoplasm] + Phosphate [cytoplasm] + 4 H+ [extracellular] ⇌ ATP [cytoplasm] + 3 H+ [cytoplasm] + H2O [cytoplasm]
   Genes: unknown genes and kb|g.236063.CDS.880 and unknown genes and kb|g.236063.CDS.885 and unknown genes

Fructose utilization
1. ATP:D-tagatose-6-phosphate 1-phosphotransferase, EC 2.7.1.11, 2.7.1.144, 2.7.1.145, 2.7.1.56
   ATP + D-Tagatose 6-phosphate ⇌ ADP + D-Tagatose 1,6-biphosphate  (cytoplasm)
   Genes: kb|g.236063.CDS.821

De Novo Pyrimidine Synthesis|Allantoin degradation|YgfZ|Zinc regulated enzymes
1. (S)-Dihydroorotate amidohydrolase, EC 3.5.2.3
   H2O + S-Dihydroorotate ⇌ H+ + N-Carbamoyl-L-aspartate  (cytoplasm)
   Genes: kb|g.236063.CDS.938

Vibrio Polysaccharide (VPS) Biosynthesis|Methionine Biosynthesis|Cysteine Biosynthesis
1. serine O-acetyltransferase, EC 2.3.1.30
   Acetyl-CoA + L-Serine → CoA + O-Acetyl-L-serine  (cytoplasm)
   Genes: kb|g.236063.CDS.706

MLST|Glycerolipid and Glycerophospholipid Metabolism in Bacteria|Dihydroxyacetone kinases|Glycerol and Glycerol-3-phosphate Uptake and Utilization
1. ATP:glycerol 3-phosphotransferase, EC 2.7.1.30
   ATP + Glycerol ⇌ ADP + Glycerol-3-phosphate  (cytoplasm)
   Genes: kb|g.236063.CDS.53

Glycine and Serine Utilization|Serine Biosynthesis|Pyridoxin (Vitamin B6) Biosynthesis|Aminotransferases:Aromatic Pathway and More, A work in progress
1. 3-Phosphoserine:2-oxoglutarate aminotransferase, EC 2.6.1.52
   2-Oxoglutarate + phosphoserine ⇌ 3-Phosphonooxypyruvate + L-Glutamate  (cytoplasm)
   Genes: kb|g.236063.CDS.159
2. O-Phospho-4-hydroxy-L-threonine:2-oxoglutarate aminotransferase, EC 2.6.1.52
   2-Oxoglutarate + 4-(Phosphonooxy)-threonine ⇌ L-Glutamate + 2-Oxo-3-hydroxy-4-phosphobutanoate  (cytoplasm)
   Genes: kb|g.236063.CDS.159

ECF class transporters|Biotin biosynthesis
1. Biotin ABC transporter
   ATP [cytoplasm] + H2O [cytoplasm] + BIOT [extracellular] → ADP [cytoplasm] + H+ [cytoplasm] + Phosphate [cytoplasm] + BIOT [cytoplasm]
   Genes: kb|g.236063.CDS.741

Transport of Manganese
1. manganese transport in via proton symport, EC 2.A.55.-.-
   H+ [extracellular] + Mn2+ [extracellular] → H+ [cytoplasm] + Mn2+ [cytoplasm]
   Genes: kb|g.236063.CDS.345

Glycine and Serine Utilization|Serine Biosynthesis|Glycine cleavage system|Serine-glyoxylate cycle|Glycine Biosynthesis|Folate Biosynthesis|Flavohaemoglobin|Photorespiration (oxidative C2 cycle)|Folate Biosynthesis (Phoenix Copy)|5-FCL-like protein
1. 5,10-Methylenetetrahydrofolate:glycine hydroxymethyltransferase, EC 2.1.2.1
   Glycine + H2O + 5-10-Methylenetetrahydrofolate ⇌ Tetrahydrofolate + L-Serine  (cytoplasm)
   Genes: kb|g.236063.CDS.876

Riboflavin, FMN and FAD metabolism|YgfZ
1. GTP 7,8-8,9-dihydrolase (pyrophosphate-forming), EC 3.5.4.25
   3 H2O + GTP → H+ + Formate + PPi + 2,5-Diamino-6-(5'-phosphoribosylamino)-4-pyrimidineone  (cytoplasm)
   Genes: kb|g.236063.CDS.244
2. 3,4-Dihydroxy-2-butanone 4-phosphate synthase, EC 4.1.99.12
   D-Ribulose5-phosphate → H+ + Formate + 3-4-dihydroxy-2-butanone4-phosphate  (cytoplasm)
   Genes: kb|g.236063.CDS.244 and kb|g.236063.CDS.244

One-carbon metabolism by tetrahydropterines|Serine-glyoxylate cycle
1. 5,10-methylenetetrahydrofolate:NADP+ oxidoreductase, EC 1.5.1.5
   NADP + 5-10-Methylenetetrahydrofolate ⇌ NADPH + 5-10-Methenyltetrahydrofolate  (cytoplasm)
   Genes: kb|g.236063.CDS.173 and kb|g.236063.CDS.173

Fatty Acid Biosynthesis FASII|Na+ translocating decarboxylases and related biotin-dependent enzymes
1. Acetyl-CoA:carbon-dioxide ligase (ADP-forming), EC 6.4.1.2
   Acetyl-CoA + Carboxybiotin-carboxyl-carrier protein → Malonyl-CoA + Holo-[carboxylase]  (cytoplasm)
   Genes: kb|g.236063.CDS.232 and kb|g.236063.CDS.232

Protection from Reactive Oxygen Species|Photorespiration (oxidative C2 cycle)|Oxidative stress
1. hydrogen-peroxide:hydrogen-peroxide oxidoreductase, EC 1.11.1.6
   2 H2O2 → 2 H2O + O2  (cytoplasm)
   Genes: kb|g.236063.CDS.501

Nonmevalonate Branch of Isoprenoid Biosynthesis|Isoprenoid Biosynthesis
1. MECDPDH
   H+ + NADH + 2-C-methyl-D-erythritol2-4-cyclodiphosphate → H2O + NAD + 1-Hydroxy-2-methyl-2-butenyl 4-diphosphate  (cytoplasm)
   Genes: kb|g.236063.CDS.325

Putrescine utilization pathways
1. 4-Aminobutanoate:2-oxoglutarate aminotransferase, EC 2.6.1.19
   2-Oxoglutarate + GABA ⇌ L-Glutamate + 4-Oxobutanoate  (cytoplasm)
   Genes: kb|g.236063.CDS.608

Glyoxylate bypass|Glyoxylate Synthesis
1. Citrate oxaloacetate-lyase ((pro-3S)-CH2COO- -> acetyl-CoA), EC 2.3.3.1, 2.3.3.3, 4.1.3.7
   CoA + H+ + Citrate → Acetyl-CoA + H2O + Oxaloacetate  (cytoplasm)
   Genes: kb|g.236063.CDS.157

Folate Biosynthesis|Folate Biosynthesis (Phoenix Copy)|YgfZ|Methanopterin biosynthesis2|Pterin metabolism 3
1. ATP:2-amino-4-hydroxy-6-hydroxymethyl-7,8-dihydropteridine, EC 2.7.6.3
   ATP + 6-hydroxymethyl dihydropterin ⇌ AMP + 2-Amino-4-hydroxy-6-hydroxymethyl-7-8-dihydropteridinediphosphate  (cytoplasm)
   Genes: kb|g.236063.CDS.600

Dehydrogenase complexes|TCA Cycle|Serine-glyoxylate cycle
1. Succinate:CoA ligase (ADP-forming), EC 6.2.1.4, 6.2.1.5
   ATP + CoA + Succinate ⇌ ADP + Phosphate + Succinyl-CoA  (cytoplasm)
   Genes: kb|g.236063.CDS.219 and kb|g.236063.CDS.220

Pentose phosphate pathway|YgfZ|De Novo Purine Biosynthesis
1. ATP:D-ribose-5-phosphate pyrophosphotransferase, EC 2.7.6.1
   ATP + ribose-5-phosphate ⇌ AMP + PRPP  (cytoplasm)
   Genes: kb|g.236063.CDS.613

Lipid A-Ara4N pathway ( Polymyxin resistance )|Streptococcal Hyaluronic Acid Capsule|Sucrose Metabolism|Teichuronic acid biosynthesis
1. UDPglucose:NAD+ oxidoreductase, EC 1.1.1.22
   H2O + 2 NAD + UDP-glucose ⇌ 3 H+ + 2 NADH + UDPglucuronate  (cytoplasm)
   Genes: kb|g.236063.CDS.236

Menaquinone and Phylloquinone Biosynthesis|Muconate lactonizing enzyme family
1. O-succinylbenzoate-CoA synthase, EC 4.2.1.-, 4.2.1.113
   H2O + Succinylbenzoate → SHCHC  (cytoplasm)
   Genes: kb|g.236063.CDS.744

Glu-tRNA(Gln) transamidation|tRNA aminoacylation|Heme and Siroheme Biosynthesis
1. L-Glutamate:tRNA(Glu) ligase (AMP-forming), EC 6.1.1.17, 6.1.1.24
   ATP + H+ + L-Glutamate + tRNA-Glu → PPi + AMP + L-Glutamyl-tRNA-Glu  (cytoplasm)
   Genes: kb|g.236063.CDS.68

Inorganic Sulfur Assimilation|Biogenesis of cytochrome c oxidases
1. Ferredoxin:NADP+ oxidoreductase, EC 1.18.1.2
   H+ + NADP + Reducedferredoxin ⇌ NADPH + Oxidizedferredoxin  (cytoplasm)
   Genes: kb|g.236063.CDS.95

Chorismate Synthesis|Phenylalanine synthesis
1. Chorismate pyruvatemutase, EC 5.4.99.5
   Chorismate → Prephenate  (cytoplasm)
   Genes: kb|g.236063.CDS.857 or kb|g.236063.CDS.444

cAMP signaling in bacteria|Stringent Response, (p)ppGpp metabolism|Purine conversions
1. AMP:pyrophosphate phosphoribosyltransferase, EC 2.4.2.7, 2.4.2.8
   PPi + AMP → PRPP + Adenine  (cytoplasm)
   Genes: kb|g.236063.CDS.808

Transport of Nickel and Cobalt
1. Nickel-ABC transport, EC 3.6.3.24, 7.2.2.i
   ATP [cytoplasm] + H2O [cytoplasm] + Ni2+ [extracellular] → ADP [cytoplasm] + H+ [cytoplasm] + Phosphate [cytoplasm] + Ni2+ [cytoplasm]
   Genes: kb|g.236063.CDS.526

Methionine Biosynthesis|Methionine Degradation
1. S-Adenosyl-L-homocysteine hydrolase, EC 3.3.1.1
   H2O + S-Adenosyl-homocysteine ⇌ Homocysteine + Adenosine  (cytoplasm)
   Genes: kb|g.236063.CDS.301

Glycogen metabolism
1. ATP:alpha-D-glucose-1-phosphate adenyltransferase, EC 2.7.7.27
   ATP + Glucose-1-phosphate ⇌ PPi + ADPglucose  (cytoplasm)
   Genes: kb|g.236063.CDS.823 and unknown gene

Glycolysis and Gluconeogenesis, including Archaeal enzymes|Threonine and Homoserine Biosynthesis|Entner-Doudoroff Pathway
1. 2-Phospho-D-glycerate 2,3-phosphomutase, EC 5.4.2.1, 5.4.2.4
   2-Phospho-D-glycerate ⇌ 3-Phosphoglycerate  (cytoplasm)
   Genes: kb|g.236063.CDS.31 or kb|g.236063.CDS.30

Peptidoglycan Biosynthesis|UDP-N-acetylmuramate from Fructose-6-phosphate Biosynthesis|Peptidoglycan Biosynthesis 2
1. UTP:N-acetyl-alpha-D-glucosamine-1-phosphate uridylyltransferase, EC 2.7.7.23
   N-Acetyl-D-glucosamine1-phosphate + UTP ⇌ PPi + UDP-N-acetylglucosamine  (cytoplasm)
   Genes: kb|g.236063.CDS.614 and kb|g.236063.CDS.614

De Novo Purine Biosynthesis|Glutathione-regulated potassium-efflux system and associated functions
1. 10-Formyltetrahydrofolate:5'-phosphoribosylglycinamide, EC 2.1.2.2
   10-Formyltetrahydrofolate + GAR ⇌ H+ + Tetrahydrofolate + N-Formyl-GAR  (cytoplasm)
   Genes: kb|g.236063.CDS.175

Folate transporters|5-FCL-like protein|One-carbon metabolism by tetrahydropterines
1. 10-Formyltetrahydrofolate amidohydrolase, EC 3.5.1.10
   H2O + 10-Formyltetrahydrofolate → H+ + Formate + Tetrahydrofolate  (cytoplasm)
   Genes: kb|g.236063.CDS.521

Isoleucine degradation|Valine degradation
1. (S)-2-methylbutanoyl-CoA:enzyme N6-(dihydrolipoyl)lysine, EC 2.3.1.168
   Dihydrolipoamide + 2-Methylbutyryl-CoA ⇌ CoA + S-(2-Methylbutanoyl)-dihydrolipoamide-E  (cytoplasm)
   Genes: kb|g.236063.CDS.852
2. 2-methylpropanoyl-CoA:enzyme N6-(dihydrolipoyl)lysine, EC 2.3.1.168
   Isobutyryl-CoA + Dihydrolipoamide ⇌ CoA + S-(2-Methylpropionyl)-dihydrolipoamide  (cytoplasm)
   Genes: kb|g.236063.CDS.852

Glycerate metabolism|Glycolysis and Gluconeogenesis, including Archaeal enzymes|Pyruvate metabolism I: anaplerotic reactions, PEP|Glycolysis and Gluconeogenesis|Fermentations: Mixed acid|Entner-Doudoroff Pathway
1. ATP:pyruvate O2-phosphotransferase, EC 2.7.1.40
   ATP + Pyruvate ⇌ ADP + Phosphoenolpyruvate  (cytoplasm)
   Genes: kb|g.236063.CDS.334

Glycine and Serine Utilization|Glycine cleavage system|Photorespiration (oxidative C2 cycle)|YgfZ
1. S-aminomethyldihydrolipoylprotein:(6S)-tetrahydrofolate, EC 2.1.2.10
   S-Aminomethyldihydrolipoylprotein + Tetrahydrofolate → NH3 + 5-10-Methylenetetrahydrofolate + Dihydrolipolprotein  (cytoplasm)
   Genes: kb|g.236063.CDS.440 and (kb|g.236063.CDS.650 or kb|g.236063.CDS.720)

Maltose and Maltodextrin Utilization
1. alpha-D-Glucoside glucohydrolase, EC 3.2.1.20
   H2O + Maltose → 2 D-Glucose  (cytoplasm)
   Genes: kb|g.236063.CDS.676

Thioredoxin-disulfide reductase|Glycine reductase, sarcosine reductase and betaine reductase|pyrimidine conversions|Wyeosine-MimG Biosynthesis
1. TRDR, EC 1.6.4.5, 1.8.1.9
   H+ + trdox + NADPH ⇌ trdrd + NADP  (cytoplasm)
   Genes: kb|g.236063.CDS.630

Polyamine Metabolism|Putrescine utilization pathways
1. 4-aminobutanal:NAD+ 1-oxidoreductase, EC 1.2.1.19, 1.2.1.3
   H2O + NAD + 4-Aminobutanal → 2 H+ + NADH + GABA  (cytoplasm)
   Genes: kb|g.236063.CDS.322 or (kb|g.236063.CDS.16 or kb|g.236063.CDS.109 or kb|g.236063.CDS.891)

Xylose utilization
1. D-Xylose-ABC transport
   ATP [cytoplasm] + H2O [cytoplasm] + Xylose [extracellular] → ADP [cytoplasm] + H+ [cytoplasm] + Phosphate [cytoplasm] + Xylose [cytoplasm]
   Genes: kb|g.236063.CDS.642 and unknown gene and kb|g.236063.CDS.643

Peptide methionine sulfoxide reductase
1. L-methionine:oxidized-thioredoxin S-oxidoreductase, EC 1.8.4.13, 1.8.4.14
   trdox + L-Methionine + H2O ⇌ trdrd + L-Methionine S-oxide  (cytoplasm)
   Genes: kb|g.236063.CDS.38

Pentose phosphate pathway|D-gluconate and ketogluconates metabolism|Sugar utilization in Thermotoga|Formaldehyde assimilation: Ribulose monophosphate pathway|Entner-Doudoroff Pathway
1. 6-Phospho-D-gluconate:NADP+ 2-oxidoreductase (decarboxylating), EC 1.1.1.44
   NADP + 6-Phospho-D-gluconate → NADPH + CO2 + D-Ribulose5-phosphate  (cytoplasm)
   Genes: kb|g.236063.CDS.714

Thiamin biosynthesis
1. ATP:thiamin-phosphate phosphotransferase, EC 2.7.4.16
   ATP + Thiamine phosphate ⇌ ADP + TPP  (cytoplasm)
   Genes: kb|g.236063.CDS.77

Lysine Biosynthesis DAP Pathway|Threonine and Homoserine Biosynthesis
1. L-Aspartate-4-semialdehyde:NADP+ oxidoreductase (phosphorylating), EC 1.2.1.11
   Phosphate + NADP + L-Aspartate4-semialdehyde → NADPH + 4-Phospho-L-aspartate  (cytoplasm)
   Genes: kb|g.236063.CDS.263

Sialic Acid Metabolism
1. N-Acyl-D-glucosamine 2-epimerase, EC 5.1.3.8
   N-Acetyl-D-glucosamine ⇌ N-Acetyl-D-mannosamine  (cytoplasm)
   Genes: kb|g.236063.CDS.615

Pseudomonas quinolone signal PQS|NAD and NADP cofactor biosynthesis global|Tryptophan catabolism
1. 3-Hydroxy-L-kynurenine hydrolase, EC 3.7.1.3
   H2O + 3-Hydroxy-L-kynurenine → H+ + L-Alanine + 3-Hydroxyanthranilate  (cytoplasm)
   Genes: kb|g.236063.CDS.677

Folate Biosynthesis|Folate Biosynthesis (Phoenix Copy)|Folate transporters|5-FCL-like protein|One-carbon metabolism by tetrahydropterines|Serine-glyoxylate cycle
1. 5-Formyltetrahydrofolate cyclo-ligase (ADP-forming), EC 6.3.3.2
   ATP + 5-Formyltetrahydrofolate → ADP + Phosphate + 5-10-Methenyltetrahydrofolate  (cytoplasm)
   Genes: kb|g.236063.CDS.552

Arginine Deiminase Pathway|Arginine Biosynthesis extended|Arginine Biosynthesis|Arginine and Ornithine Degradation
1. Carbamoyl-phosphate:L-ornithine carbamoyltransferase, EC 2.1.3.3
   Carbamoylphosphate + Ornithine → 2 H+ + Phosphate + Citrulline  (cytoplasm)
   Genes: kb|g.236063.CDS.529

Auxin biosynthesis|Tryptophan synthesis
1. N-(5-Phospho-D-ribosyl)anthranilate:pyrophosphate, EC 2.4.2.18
   PPi + N-5-phosphoribosyl-anthranilate → PRPP + Anthranilate  (cytoplasm)
   Genes: kb|g.236063.CDS.313

Alginate metabolism|Mannose Metabolism|Perosamine Synthesis Vibrio
1. D-Mannose 6-phosphate 1,6-phosphomutase, EC 5.4.2.8
   D-mannose-6-phosphate ⇌ D-Mannose1-phosphate  (cytoplasm)
   Genes: kb|g.236063.CDS.302

Glycolysis and Gluconeogenesis, including Archaeal enzymes|Calvin-Benson cycle|YgfZ|Glycolysis and Gluconeogenesis|Entner-Doudoroff Pathway
1. ATP:3-phospho-D-glycerate 1-phosphotransferase, EC 2.7.2.3
   ATP + H+ + 3-Phosphoglycerate ⇌ ADP + 1,3-Bisphospho-D-glycerate  (cytoplasm)
   Genes: kb|g.236063.CDS.147

Glycolysis and Gluconeogenesis, including Archaeal enzymes|Calvin-Benson cycle|MLST|Dihydroxyacetone kinases|Glycolysis and Gluconeogenesis
1. D-Glyceraldehyde-3-phosphate ketol-isomerase, EC 5.3.1.1
   Glyceraldehyde3-phosphate ⇌ Glycerone-phosphate  (cytoplasm)
   Genes: kb|g.236063.CDS.146

Glycine and Serine Utilization|Serine Biosynthesis
1. L-O-Phosphoserine phosphohydrolase, EC 3.1.3.3
   H2O + phosphoserine → H+ + Phosphate + L-Serine  (cytoplasm)
   Genes: kb|g.236063.CDS.411 or kb|g.236063.CDS.568

Pentose phosphate pathway|Sugar utilization in Thermotoga|Entner-Doudoroff Pathway
1. 6-Phospho-D-glucono-1,5-lactone lactonohydrolase, EC 3.1.1.31
   H2O + 6-phospho-D-glucono-1-5-lactone → H+ + 6-Phospho-D-gluconate  (cytoplasm)
   Genes: kb|g.236063.CDS.715

Polyamine Metabolism|Arginine and Ornithine Degradation
1. Agmatine amidinohydrolase, EC 3.5.3.11
   H2O + Agmatine → Urea + Putrescine  (cytoplasm)
   Genes: kb|g.236063.CDS.606